Organism: Saccharomyces cerevisiae
Category: Metabolic

Description
The biosynthesis of cardiolipin (CL) begins in the endoplasmic reticulum. Glycerone phosphate interacts with an NADPH resulting in the release of NADP and glycerol 3-phosphate. Glycerol 3-phosphate reacts with glycerol-3-phosphate O-acyltransferase resulting in the release of 1-acyl-sn-glycerol 3-phosphate (lysophosphatidic acid or LysoPA). The resulting compound reacts with an acyl-CoA via lysophosphatidate acyltransferase, resulting in the release of a phosphatidic acid (PA or 1,2-diacyl-sn-glycerol 3-phosphate). Phosphatidic acid is transported to the mitochondrial outer membrane. Once in, it gets transported into the mitochondrial inner membrane. The phosphatidic acid reacts with cytidine triphosphate through a phosphatidate cytidyltransferase resulting in the release of a CDP-diacylglycerol (CDP-DG). The resulting compound reacts with a glycerol 3-phosphate through a CDP-diacylglycerol-glycerol-3-phosphate 3-phosphatidyltransferase resulting in the release of cytidine monophosphate and phosphatidylglycerophosphate (PGP). PGP reacts with phosphatidylglycerophosphatase GEP4 resulting in the release of phosphatidylglycerol (PG). PG reacts with a CDP-DG through a cardiolipin synthase resulting in the release of CL and cytidine monophosphate. Cardiolipin remodelling begins with the removal of an acyl chain to form 1-monolysocardiolipin (1-MLCL) via the lipase Cld1p. This is followed by the enzyme Taz1p transferring an acyl chain from a phospholipid (e.g. phosphatidylcholine) to reform cardiolipin.

Proteins
Glycerol-3-phosphate O-acyltransferase 2 (GPT2, P36148); Glycerol-3-phosphate O-acyltransferase 1 (SCT1, P32784); acyl-CoA:lyso-phospholipid acyltransferase (ALE1, Q08548); Probable 1-acyl-sn-glycerol-3-phosphate acyltransferase (SLC1, P33333); Lipase 4 (TGL4, P36165); Lysophosphatidic acid:oleoyl-CoA acyltransferase 1 (LOA1, Q06508); Lipase 5 (TGL5, Q12043); CDP-diacylglycerol--glycerol-3-phosphate 3-phosphatidyltransferase (PGS1, P25578); Phosphatidate cytidylyltransferase, mitochondrial (TAM41, P53230); Phosphatidylglycerophosphatase GEP4, mitochondrial (GEP4, P38812); Protein UPS1, mitochondrial (UPS1, Q05776); Mitochondrial distribution and morphology protein 34 (MDM34, P53083); Phosphatidate cytidylyltransferase (CDS1, P38221); Mitochondrial distribution and morphology protein 35 (MDM35, O60200); Maintenance of mitochondrial morphology protein 1 (MMM1, P41800); Mitochondrial distribution and morphology protein 10 (MDM10, P18409); Mitochondrial distribution and morphology protein 12 (MDM12, Q92328); Cardiolipin synthase (CMP-forming) (CRD1, Q07560); lipase Cldp1 (CENPK1137D_3078, N1P9W4); transacylase Taz1p (CENPK1137D_1833, N1NWI7)

Metabolites
(2E)-Hexadecenoyl-CoA; 1-MLCL(0:0/16:0/16:0/16:0); 1-palmitoylglycerol 3-phosphate; 2-MLCL(16:0/16:0/16:0/0:0); CDP-DG(14:1(11Z)/22:1(9Z)); CDP-DG(16:0/16:0); CL(14:1(11Z)/22:1(9Z)/14:1(9Z)/22:1(11Z)); Coenzyme A; Cytidine monophosphate; Cytidine triphosphate; Glycerol 3-phosphate; Glycerone phosphate; Hydrogen Ion; NADP; NADPH; PA(14:1(11Z)/22:1(9Z)); PG(14:1(11Z)/22:1(9Z)); PGP(14:1(11Z)/22:1(9Z)); Palmityl-CoA; Phosphate; Pyrophosphate; Water

Reactions
1. Hydrogen Ion + Glycerone phosphate + NADPH => NADP + Glycerol 3-phosphate
2. (2E)-Hexadecenoyl-CoA + Glycerol 3-phosphate => Coenzyme A + 1-palmitoylglycerol 3-phosphate; enzyme: Glycerol-3-phosphate O-acyltransferase (GPT2, SCT1)
3. Palmityl-CoA + 1-palmitoylglycerol 3-phosphate => Coenzyme A + PA(14:1(11Z)/22:1(9Z)); enzyme: oleoyl-CoA: lysophosphatidate acyltransferase (LOA1, ALE1, TGL4, SLC1, TGL5)
4. Transport: PA(14:1(11Z)/22:1(9Z)) [Endoplasmic Reticulum] => PA(14:1(11Z)/22:1(9Z)) [Mitochondrial Outer Membrane]; transporter: ERMES COMPLEX (MMM1, MDM12, MDM10, MDM34)
5. Transport: PA(14:1(11Z)/22:1(9Z)) [Mitochondrial Outer Membrane] => PA(14:1(11Z)/22:1(9Z)) [Inner Membrane]; transporter: Ups1/Mdm35p heterodimer (UPS1, MDM35)
6. Cytidine triphosphate + Hydrogen Ion + PA(14:1(11Z)/22:1(9Z)) => CDP-DG(14:1(11Z)/22:1(9Z)) + Pyrophosphate; enzyme: Phosphatidate cytidylyltransferase (CDS1, TAM41); EC 2.7.7.41
7. CDP-DG(14:1(11Z)/22:1(9Z)) + Glycerol 3-phosphate => Cytidine monophosphate + PGP(14:1(11Z)/22:1(9Z)) + Hydrogen Ion; enzyme: CDP-diacylglycerol--glycerol-3-phosphate 3-phosphatidyltransferase (PGS1); EC 2.7.8.5
8. Water + PGP(14:1(11Z)/22:1(9Z)) => PG(14:1(11Z)/22:1(9Z)) + Phosphate; enzyme: Phosphatidylglycerophosphatase GEP4, mitochondrial (GEP4); EC 3.1.3.27
9. PG(14:1(11Z)/22:1(9Z)) + CDP-DG(16:0/16:0) => Cytidine monophosphate + CL(14:1(11Z)/22:1(9Z)/14:1(9Z)/22:1(11Z)) + Hydrogen Ion; enzyme: Cardiolipin synthase (CMP-forming) (CRD1); EC 2.7.8.41
10. CL(14:1(11Z)/22:1(9Z)/14:1(9Z)/22:1(11Z)) => CL(14:1(11Z)/22:1(9Z)/14:1(9Z)/22:1(11Z)) (the change is not specified)
11. CL(14:1(11Z)/22:1(9Z)/14:1(9Z)/22:1(11Z)) => 1-MLCL(0:0/16:0/16:0/16:0); enzyme: lipase Cldp1 (CENPK1137D_3078)
12. 1-MLCL(0:0/16:0/16:0/16:0) => 2-MLCL(16:0/16:0/16:0/0:0)
13. 2-MLCL(16:0/16:0/16:0/0:0) => 2-MLCL(16:0/16:0/16:0/0:0) (the change is not specified)
14. 2-MLCL(16:0/16:0/16:0/0:0) => CL(14:1(11Z)/22:1(9Z)/14:1(9Z)/22:1(11Z)); enzyme: transacylase Taz1p (CENPK1137D_1833)

Pathway: Cardiolipin Biosynthesis CL(14:1(11Z)/22:1(9Z)/14:1(9Z)/22:1(11Z)) (SMP0009483, PW010341)